Thiamine metabolism in Chlamydia trachomatis serovar A (strain A2497)
Subsystem of Path2Models BMID000000142015, a genome-scale metabolic model of Chlamydia trachomatis serovar A (strain A2497). It holds 3 reactions and 5 genes.
The model assigns no subsystems; reactions are grouped by the KEGG pathway of their KEGG reaction, so a group may be only a fragment of its pathway. Arrows are two-way because the pipeline did not curate directions.

1. L-cysteine:[ThiI] sulfurtransferase (MNXR48815_i), EC 2.8.1.7
   L-cysteine zwitterion + [Enzyme]-cysteine <=> L-alanine zwitterion + [Enzyme]-S-sulfanylcysteine  (intracellular)
   Genes: CTR_2531 or CTR_6911 or CTR_7251

2. 1-Deoxy-D-xylulose-5-phosphate pyruvate-lyase (carboxylating) (MNXR1819_i), EC 2.2.1.7
   H(+) + pyruvate + D-glyceraldehyde 3-phosphate <=> CO(2) + 1-deoxy-D-xylulose 5-phosphate(2-)  (intracellular)
   Genes: CTR_3281 or MetaCyc_GJU4_350_MONOMER

3. 2-(2-carboxy-4-methylthiazol-5-yl)ethyl phosphate isomerase (MNXR19154_i), EC 5.3.99.10
   2-(2-carboxy-4-methylthiazol-5-yl)ethyl phosphate <=> (R,Z)- 2-(2-carboxy-4-methylthiazol-5(2H)-ylidene)ethyl phosphate  (intracellular)

Genes: CTR_2531, CTR_6911, CTR_7251, CTR_3281, MetaCyc_GJU4_350_MONOMER